GLUTATHIONE METABOLISM in an organism or community that the file does not name
Subsystem of AUG15_reduced_model_CF_ZeLa_P8_Bio145 (LewisLabUCSD/iCHO3K), a genome-scale metabolic model of an organism or community that the file does not name. It holds 17 reactions and 20 genes.

1. persulfide dioxygenase
   h2o + o2 + s-sulfanylglutathione -> H+ + reduced glutathione + sulfurous acid  (mitochondrion)
   Genes: Ethe1

2. glutathione peroxidase and catalase, mitochondria
   2 reduced glutathione + 3 hydrogen peroxide -> 4 h2o + o2 + oxidized glutathione  (mitochondrion)
   Genes: Gpx4

3. glutathione:NAD+ oxidoreductase Glutamate metabolism EC:1.8.1.7
   NAD+ + 2 reduced glutathione <-> H+ + NADH + oxidized glutathione  (mitochondrion)
   Genes: Gsr

4. glutathione peroxidase, mitochondria, EC 1.11.1.9
   2 reduced glutathione + hydrogen peroxide -> 2 h2o + oxidized glutathione  (mitochondrion)
   Genes: Gpx4 or Prdx3 or Gpx1

5. glutathione peroxidase (e), EC 1.11.1.9
   hydrogen peroxide + 2 reduced glutathione -> 2 h2o + oxidized glutathione  (extracellular space)
   Genes: Gpx3 or Gpx6 or Gpx7 or Gpx2 or Gpx1

6. gamma-glutamyltranspeptidase Glutathione metabolism EC:3.4.11.4
   h2o + reduced glutathione <-> cys gly c5h10n2o3s + l-glutamate(1-)  (extracellular space)
   Genes: (Ggt5 or Ggt1 or Ggt1 or Ggt7 or Ggt6) or ((Ggt5 or Ggt1 or Ggt1 or Ggt7 or Ggt6) and Ggt1)

7. alanyl aminopeptidase (cys-gly), EC 3.4.11.1, 3.4.11.2, 3.4.11.23
   h2o + cys gly c5h10n2o3s -> glycine + l-cysteine  (cytosol)
   Genes: Anpep

8. Gamma-glutamylcysteine synthetase, EC 6.3.2.2
   atp c10h12n5o13p3 + l-glutamate(1-) + l-cysteine -> H+ + phosphate + adp c10h12n5o10p2 + gamma-l-glutamyl-l-cysteine  (cytosol)
   Genes: Gclc and Gclm

9. glutathione synthetase, EC 6.3.2.3
   atp c10h12n5o13p3 + glycine + gamma-l-glutamyl-l-cysteine -> H+ + reduced glutathione + phosphate + adp c10h12n5o10p2  (cytosol)
   Genes: Gss

10. glutathione peroxidase
   hydrogen peroxide + 2 reduced glutathione -> 2 h2o + oxidized glutathione  (cytosol)
   Genes: Gpx2 or Gpx1 or Gpx4 or Gpx7

11. glutathione:NAD+ oxidoreductase Glutamate metabolism EC:1.8.1.7
   NAD+ + 2 reduced glutathione <-> H+ + NADH + oxidized glutathione  (cytosol)
   Genes: Gsr

12. glutathione peroxidase and catalase
   3 hydrogen peroxide + 2 reduced glutathione -> 4 h2o + o2 + oxidized glutathione  (cytosol)
   Genes: Gpx2 or Gpx1 or Gpx4 or Gpx7 or Cat

13. g-glutamyltransferase (e)
   l-alanine [cytosol] + reduced glutathione [cytosol] -> cys gly c5h10n2o3s [extracellular space] + 5 l glutamyl l alanine c8h13n2o5 [extracellular space]
   Genes: Ggt1

14. gamma-glutamylcyclotransferase
   5 l glutamyl l alanine c8h13n2o5 [extracellular space] -> l-alanine [cytosol] + 5-oxoproline [cytosol]
   Genes: Ggct

15. 5-Oxoproline amidohydrolase (ATP-hydrolysing) (ir)
   atp c10h12n5o13p3 + 2 h2o + 5-oxoproline -> H+ + l-glutamate(1-) + phosphate + adp c10h12n5o10p2  (cytosol)
   Genes: Oplah

16. gamma-glutamyltranspeptidase Glutathione metabolism EC:3.4.11.4
   h2o + reduced glutathione -> l-glutamate(1-) + cys gly c5h10n2o3s  (cytosol)
   Genes: (Ggt5 or Ggt1 or Ggt1 or Ggt7 or Ggt6) or ((Ggt5 or Ggt1 or Ggt1 or Ggt7 or Ggt6) and Ggt1)

17. (5-L-Glutamyl)-L-amino-acid 5-glutamyltransferase (cyclizing), EC 2.3.2.4
   gamma-l-glutamyl-l-cysteine -> l-cysteine + 5-oxoproline  (cytosol)
   Genes: Ggct

Genes: Ethe1, Anpep, Ggct, Gclc, Gclm, Gpx2, Gpx1, Gpx4, Gpx7, Cat, Gpx3, Gpx6, Prdx3, Gss, Ggt1, Oplah, Gsr, Ggt5, Ggt7, Ggt6